# Cardiolipin Biosynthesis CL(8:0/8:0/i-13:0/a-21:0) (SMP0346404, PW352153)

Organism: Homo sapiens
Category: Metabolite Pathway / Metabolic

## Reactions among these elements
1. Dihydroxyacetone phosphate + NADH => Glycerol 3-phosphate + NAD; catalysed by Glycerol-3-phosphate dehydrogenase [NAD(+)], cytoplasmic (GPD1)
2. Octanoyl-CoA + Glycerol 3-phosphate => Coenzyme A + LysoPA(8:0/0:0); catalysed by Glycerol-3-phosphate acyltransferase (GPAM)
3. LysoPA(8:0/0:0) + Octanoyl-CoA => Coenzyme A + PA(8:0/8:0); catalysed by 1-Acyl-sn-glycerol-3-phosphate acyltransferase epsilon

## Proteins
Glycerol-3-phosphate dehydrogenase [NAD(+)], cytoplasmic (GPD1, P21695); 1-Acyl-sn-glycerol-3-phosphate acyltransferase epsilon (AGPAT5, Q9NUQ2); Phosphatidate cytidylyltransferase 2 (CDS2, O95674); CDP-diacylglycerol--glycerol-3-phosphate 3-phosphatidyltransferase, mitochondrial (PGS1, Q32NB8); Phosphatidylglycerophosphatase and protein-tyrosine phosphatase 1 (PTPMT1, Q8WUK0); Cardiolipin synthase (CRLS1, Q9UJA2); Glycerol-3-phosphate acyltransferase

## Genes in the diagram
GPAM

## Metabolites
CDP-DG(i-13:0/a-21:0); Coenzyme A; Cytidine monophosphate; Cytidine triphosphate; Dihydroxyacetone phosphate; Glycerol 3-phosphate; Hydrogen Ion; LysoPA(8:0/0:0); NAD; NADH; Octanoyl-CoA; PA(8:0/8:0); PG(16:0/16:0); Phosphate; Pyrophosphate; Water

## Description
Cardiolipin (CL) is an important component of the inner mitochondrial membrane where it constitutes about 20% of the total lipid composition. It is essential for the optimal function of numerous enzymes that are involved in mitochondrial energy metabolism (Wikipedia). Cardiolipin biosynthesis occurs mainly in the mitochondria, but there also exists an alternative synthesis route for CDP-diacylglycerol that takes place in the endoplasmic reticulum. This second route may supplement this pathway. All membrane-localized enzymes are coloured dark green in the image. First, dihydroxyacetone phosphate (or glycerone phosphate) from glycolysis is used by the cytosolic enzyme glycerol-3-phosphate dehydrogenase [NAD(+)] to synthesize sn-glycerol 3-phosphate. Second, the mitochondrial outer membrane enzyme glycerol-3-phosphate acyltransferase esterifies an acyl-group to the sn-1 position of sn-glycerol 3-phosphate to form 1-acyl-sn-glycerol 3-phosphate (lysophosphatidic acid or LPA). Third, the enzyme 1-acyl-sn-glycerol-3-phosphate acyltransferase converts LPA into phosphatidic acid (PA or 1,2-diacyl-sn-glycerol 3-phosphate) by esterifying an acyl-group to the sn-2 position of the glycerol backbone. PA is then transferred to the inner mitochondrial membrane to continue cardiolipin synthesis. Fourth, magnesium-dependent phosphatidate cytidylyltransferase catalyzes the conversion of PA into CDP-diacylglycerol. Fifth, CDP-diacylglycerol--glycerol-3-phosphate 3-phosphatidyltransferase synthesizes phosphatidylglycerophosphate (PGP). Sixth, phosphatidylglycerophosphatase and protein-tyrosine phosphatase dephosphorylates PGP to form phosphatidylglycerol (PG). Last, cardiolipin synthase catalyzes the synthesis of cardiolipin by transferring a phosphatidyl group from a second CDP-diacylglycerol to PG. It requires a divalent metal cation cofactor.

## References
PMID 16678169, PMID 21173190, PMID 22409430, PMID 18238778, PMID 16460752, PMID 24549054, PMID 7772607, PMID 14702039, PMID 17974005